# Cardiolipin Biosynthesis CL(8:0/i-15:0/i-18:0/i-24:0) (SMP0395810)

Organism: Homo sapiens
Category: Metabolite Pathway / Metabolic

## Summary
Cardiolipin (CL) is an important component of the inner mitochondrial membrane where it constitutes about 20% of the total lipid composition. It is essential for the optimal function of numerous enzymes that are involved in mitochondrial energy metabolism (Wikipedia). Cardiolipin biosynthesis occurs mainly in the mitochondria, but there also exists an alternative synthesis route for CDP-diacylglycerol that takes place in the endoplasmic reticulum. This second route may supplement this pathway. All membrane-localized enzymes are coloured dark green in the image. First, dihydroxyacetone phosphate (or glycerone phosphate) from glycolysis is used by the cytosolic enzyme glycerol-3-phosphate dehydrogenase [NAD(+)] to synthesize sn-glycerol 3-phosphate. Second, the mitochondrial outer membrane enzyme glycerol-3-phosphate acyltransferase esterifies an acyl-group to the sn-1 position of sn-glycerol 3-phosphate to form 1-acyl-sn-glycerol 3-phosphate (lysophosphatidic acid or LPA). Third, the enzyme 1-acyl-sn-glycerol-3-phosphate acyltransferase converts LPA into phosphatidic acid (PA or 1,2-diacyl-sn-glycerol 3-phosphate) by esterifying an acyl-group to the sn-2 position of the glycerol backbone. PA is then transferred to the inner mitochondrial membrane to continue cardiolipin synthesis. Fourth, magnesium-dependent phosphatidate cytidylyltransferase catalyzes the conversion of PA into CDP-diacylglycerol. Fifth, CDP-diacylglycerol--glycerol-3-phosphate 3-phosphatidyltransferase synthesizes phosphatidylglycerophosphate (PGP). Sixth, phosphatidylglycerophosphatase and protein-tyrosine phosphatase dephosphorylates PGP to form phosphatidylglycerol (PG). Last, cardiolipin synthase catalyzes the synthesis of cardiolipin by transferring a phosphatidyl group from a second CDP-diacylglycerol to PG. It requires a divalent metal cation cofactor.

## Reactions among these elements
1. Dihydroxyacetone phosphate + NADH => Glycerol 3-phosphate + NAD; catalyst: Glycerol-3-phosphate dehydrogenase [NAD(+)], cytoplasmic (GPD1)
2. Octanoyl-CoA + Glycerol 3-phosphate => Coenzyme A + LysoPA(8:0/0:0); catalyst: Glycerol-3-phosphate acyltransferase (GPAM)
3. LysoPA(8:0/0:0) + Isopentadecanoyl-CoA => Coenzyme A + PA(8:0/i-15:0); catalyst: 1-Acyl-sn-glycerol-3-phosphate acyltransferase epsilon

## Proteins
Glycerol-3-phosphate dehydrogenase [NAD(+)], cytoplasmic (GPD1, P21695); 1-Acyl-sn-glycerol-3-phosphate acyltransferase epsilon (AGPAT5, Q9NUQ2); Phosphatidate cytidylyltransferase 2 (CDS2, O95674); CDP-diacylglycerol--glycerol-3-phosphate 3-phosphatidyltransferase, mitochondrial (PGS1, Q32NB8); Phosphatidylglycerophosphatase and protein-tyrosine phosphatase 1 (PTPMT1, Q8WUK0); Cardiolipin synthase (CRLS1, Q9UJA2); Glycerol-3-phosphate acyltransferase

## Genes in the diagram
GPAM

## Metabolites
CDP-DG(i-18:0/i-24:0); Coenzyme A; Cytidine monophosphate; Cytidine triphosphate; Dihydroxyacetone phosphate; Glycerol 3-phosphate; Hydrogen Ion; Isopentadecanoyl-CoA; LysoPA(8:0/0:0); NAD; NADH; Octanoyl-CoA; PA(8:0/i-15:0); PG(16:0/16:0); Phosphate; Pyrophosphate; Water

## References
PMID 16678169, PMID 21173190, PMID 22409430, PMID 16460752, PMID 24549054, PMID 7772607, PMID 14702039, PMID 17974005